Arginine biosynthesis - Cobetia sp. UIB-001
KEGG pathway cobu00220
Organism: Cobetia sp. UIB-001 (Prokaryotes > Bacteria > other Gammaproteobacteria > Cobetia)
Derived from the reference map by orthology, which does not show that the pathway is active here.
Only part of this genome's gene assignments is listed here.
Class: Metabolism > Amino acid metabolism

[Ornithine-ammonia cycle (module M00978, partly present)]
1) Ammonia => L-Glutamine. Reaction R00253.
2) L-Glutamine => Carbamoyl phosphate. 2 ATP + L-Glutamine + HCO3- + H2O <=> 2 ADP + Orthophosphate + L-Glutamate + Carbamoyl phosphate (R00575, EC 6.3.5.5). Catalysed by carbamoyl-phosphate synthase large subunit: carB (HA399_00685); carbamoyl-phosphate synthase small subunit: carA (HA399_00680).
3) Carbamoyl phosphate => L-Citrulline. Carbamoyl phosphate + L-Ornithine <=> Orthophosphate + L-Citrulline (R01398, EC 2.1.3.3). Catalysed by ornithine carbamoyltransferase: argF (HA399_12650).
4) L-Citrulline => N-(L-Arginino)succinate. Reaction R01954.
5) N-(L-Arginino)succinate => L-Arginine. N-(L-Arginino)succinate <=> Fumarate + L-Arginine (R01086, EC 4.3.2.1). Catalysed by argininosuccinate lyase: argH (HA399_00565).
6) L-Arginine => CO2 + Ammonia. Reaction R13308.

[Further reactions]
* N-Acetyl-L-glutamate => N-Acetyl-L-glutamate 5-phosphate. ATP + N-Acetyl-L-glutamate <=> ADP + N-Acetyl-L-glutamate 5-phosphate (R02649, EC 2.7.2.8). Catalysed by acetylglutamate kinase: argB (HA399_15750).
* L-Glutamine => Ammonia. L-Glutamine + H2O <=> L-Glutamate + Ammonia (R00256, EC 6.3.5.5). Catalysed by carbamoyl-phosphate synthase large subunit: carB; carbamoyl-phosphate synthase small subunit: carA.
* Urea => Ammonia + HCO3-. Urea + 2 H2O <=> HCO3- + 2 Ammonia (R13420, EC 3.5.1.5). Catalysed by urease subunit alpha: ureC (HA399_11005); urease subunit gamma: ureA (HA399_11015).
